Path2Models BMID000000141490: Glycerolipid metabolism
Organism: Metallosphaera sedula (strain ATCC 51363 / DSM 5348)
2 reactions and 1 gene.
The model assigns no subsystems; reactions are grouped by the KEGG pathway of their KEGG reaction, so a group may be only a fragment of its pathway. Arrows are two-way because the pipeline did not curate directions.

reaction | equation | compartment | EC | gene rule | PMID
MNXR2740_i: D-Glyceraldehyde:NAD+ oxidoreductase | H2O + D-glyceraldehyde + NAD(+) <=> 2 H(+) + NADH(2-) + D-glycerate | intracellular | 1.2.1.3 | - | -
MNXR56706_i: UDP-6-sulfo-6-deoxyglucose sulfohydrolase | H2O + UDP-alpha-D-6-sulfoquinovose <=> UDP-D-glucose(2-) + HSO(3)(-) | intracellular | 3.13.1.1 | MetaCyc_GH1O_255_MONOMER | -